One subsystem of Lactobacillus amylovorus CAG:719 (Tjmoutinho/Lactobacillus), a genome-scale metabolic model of Lactobacillus amylovorus CAG:719: 8 reactions and 11 genes.
The model file names no subsystems; reactions are grouped by the subsystem or pathway that their identifiers have in BiGG, VMH, KEGG or MetaCyc, so a group may be only a fragment of its pathway.

1. Nicotinamide amidohydrolase, EC 3.5.1.19, 3.5.1.4
   H2O + Nicotinamide → NH3 + Niacin  (cytosol)
   Genes: 1263084_._3_._peg_._1225 or 1263084_._3_._peg_._1226 or 1263084_._3_._peg_._1317

2. Nicotinate D-ribonucleotide:diphosphate phosphoribosyltransferase, EC 2.4.2.11
   PPi + Nicotinate ribonucleotide ⇌ PRPP + Niacin  (cytosol)
   Genes: 1263084_._3_._peg_._1027 or 1263084_._3_._peg_._1318

3. Nicotinate-nucleotide:pyrophosphate phosphoribosyltransferase (carboxylating), EC 2.4.2.19
   H+ + PRPP + Quinolinate → CO2 + PPi + Nicotinate ribonucleotide  (cytosol)
   Genes: 1263084_._3_._peg_._475

4. ATP:nicotinamide-nucleotide adenylyltransferase, EC 2.7.7.1, 2.7.7.18
   ATP + Nicotinate ribonucleotide ⇌ PPi + Deamido-NAD  (cytosol)
   Genes: 1263084_._3_._peg_._1810 or 1263084_._3_._peg_._1810

5. deamido-NAD+:ammonia ligase (AMP-forming), EC 6.3.1.5, 6.3.5.1
   ATP + NH3 + Deamido-NAD → NAD + PPi + AMP + 2 H+  (cytosol)
   Genes: 1263084_._3_._peg_._1026

6. ATP:N-ribosylnicotinamide 5'-phosphotransferase, EC 2.7.1.22
   ATP + N-Ribosylnicotinamide ⇌ ADP + H+ + Nicotinamide ribonucleotide  (cytosol)
   Genes: 1263084_._3_._peg_._613

7. ATP:nicotinamide-nucleotide adenylyltransferase, EC 2.7.7.1, 2.7.7.18
   ATP + Nicotinamide ribonucleotide ⇌ NAD + PPi  (cytosol)
   Genes: 1263084_._3_._peg_._1810

8. ATP:NAD+ 2'-phosphotransferase, EC 2.7.1.23
   ATP + NAD ⇌ NADP + ADP + H+  (cytosol)
   Genes: 1263084_._3_._peg_._229 or 1263084_._3_._peg_._914

Genes: 1263084_._3_._peg_._475, 1263084_._3_._peg_._1225, 1263084_._3_._peg_._1226, 1263084_._3_._peg_._1317, 1263084_._3_._peg_._1810, 1263084_._3_._peg_._1027, 1263084_._3_._peg_._1318, 1263084_._3_._peg_._613, 1263084_._3_._peg_._229, 1263084_._3_._peg_._914, 1263084_._3_._peg_._1026

Subsystem: Nicotinate and nicotinamide metabolism